Tyrosine metabolism in Murdochiella massiliensis SIT12
Subsystem of EMBL GEMs Murdochiella massiliensis SIT12, a genome-scale metabolic model of Murdochiella massiliensis SIT12. It holds 4 reactions.
The model file names no subsystems; reactions are grouped by the subsystem or pathway that their identifiers have in BiGG, VMH, KEGG or MetaCyc, so a group may be only a fragment of its pathway.

1. 4 Hydroxyphenylpyruvateoxygen oxidoreductase (34HPPOR), EC 1.13.11.27
   3-(4-Hydroxyphenyl)pyruvate + O2 -> CO2 + Homogentisate  (cytosol)

2. Homogentisateoxygen 1 2 oxidoreductase  decyclizing (HGNTOR), EC 1.13.11.5
   O2 + Homogentisate -> H+ + 4 Maleylacetoacetate  (cytosol)

3. Maleylacetoacetate isomerase (MACACI), EC 5.2.1.2
   4 Maleylacetoacetate -> 4 Fumarylacetoacetate  (cytosol)

4. Fumarylacetoacetase (FUMAC), EC 3.7.1.2
   H2O + 4 Fumarylacetoacetate -> Acetoacetate + Fumarate + H+  (cytosol)